pyruvate fermentation to ethanol III in an organism or community that the file does not name
Subsystem of HB (cumbof/muODE), a genome-scale metabolic model of an organism or community that the file does not name. It holds 19 reactions and 2 genes.

reaction | equation | compartment | EC | gene rule | PMID
Ethanol:NAD+ oxidoreductase | NAD + Ethanol <-> H+ + NADH + Acetaldehyde | cytosol | 1.1.1.1 | DS996846_1_111 | -
Glycerol:NAD+ oxidoreductase | NAD + Glycerol <-> H+ + NADH + D-Glyceraldehyde | cytosol | 1.1.1.21 | DS996843_1_22 or DS996846_1_111 | -
Retinol:NAD+ oxidoreductase | NAD + Retinol <-> H+ + NADH + Retinal | cytosol | 1.1.1.1 | DS996846_1_111 | -
(R)-Mevalonate:NAD+ oxidoreductase | NADH + Mevaldate -> NAD + Mevalonic acid | cytosol | 1.1.1.1 | DS996846_1_111 | -
Propane-1,3-diol:NAD+ 1-oxidoreductase | H+ + NADH + Propanal <-> NAD + Optal | cytosol | 1.1.1.1 | DS996846_1_111 | -
Phenylethylalcohol:NAD+ oxidoreductase | NAD + 2-phenylethanol <-> H+ + NADH + alpha-Tolualdehyde | cytosol | 1.1.1.1 | DS996846_1_111 | -
4-Hydroxyphenylethanol:NAD+ oxidoreductase | NAD + Tyrosol <-> H+ + NADH + 4-Hydroxyphenylacetaldehyde | cytosol | 1.1.1.1 | DS996846_1_111 | -
rxn03282 | NAD + 5beta-Cholestane-3alpha,7alpha,26-triol <-> H+ + NADH + 3alpha,7alpha-Dihydroxy-5beta-cholestan-26-al | cytosol | 1.1.1.1 | DS996846_1_111 | -
3,4-Dihydroxyphenylethyleneglycol:NAD+ oxidoreductase | NAD + 3,4-Dihydroxyphenylethyleneglycol <-> H+ + NADH + 3,4-Dihydroxymandelaldehyde | cytosol | 1.1.1.1 | DS996846_1_111 | -
3-Methylbutanol:NAD(P) oxidoreductase | NAD + Isoamyl alcohol <-> H+ + NADH + 3-Methylbutanal | cytosol | 1.1.1.1 | DS996846_1_111 | -
1-hydroxymethylnaphthalene:NAD+ oxidoreductase | NAD + 1-Naphthalenemethanol <-> H+ + NADH + 1-Naphthaldehyde | cytosol | 1.1.1.1 | DS996846_1_111 | -
(2-naphthyl)methanol:NAD+ oxidoreductase | NAD + (2-Naphthyl)methanol <-> H+ + NADH + 2-Naphthaldehyde | cytosol | 1.1.1.1 | DS996846_1_111 | -
Trichloroethanol:NAD+ oxidoreductase | H+ + NADH + Chloral hydrate -> H2O + NAD + Trichloroethanol | cytosol | 1.1.1.1 | DS996846_1_111 | -
pyruvate ferredoxin oxidoreductase | H+ + CO2 + Acetyl-CoA + 2 Reducedferredoxin <-> Pyruvate + CoA + 2 Oxidizedferredoxin | cytosol | 1.2.7.1 | - | -
alcophosphamide:NAD+ oxidoreductase | H+ + NADH + Aldophosphamide <-> NAD + Alcophosphamide | cytosol | 1.1.1.1 | DS996846_1_111 | -
2-phenyl-1,3-propanediol monocarbamate:NAD+ oxidoreductase | NAD + 2-Phenyl-1,3-propanediol monocarbamate <-> H+ + NADH + 3-Carbamoyl-2-phenylpropionaldehyde | cytosol | 1.1.1.1 | DS996846_1_111 | -
4-hydroxy-5-phenyltetrahydro-1,3-oxazin-2-one:NAD+ oxidoreductase | NAD + 4-Hydroxy-5-phenyltetrahydro-1,3-oxazin-2-one <-> H+ + NADH + 5-Phenyl-1,3-oxazinane-2,4-dione | cytosol | 1.1.1.1 | DS996846_1_111 | -
trans-3-Chloro-2-propene-1-ol:NAD+ oxidoreductase | NAD + trans-3-Chloro-2-propene-1-ol <-> H+ + NADH + 3-Chloroallyl aldehyde | cytosol | 1.1.1.1 | DS996846_1_111 | -
cis-3-Chloro-2-propene-1-ol:NAD+ oxidoreductase | NAD + cis-3-Chloro-2-propene-1-ol <-> H+ + NADH + cis-3-Chloroallyl aldehyde | cytosol | 1.1.1.1 | DS996846_1_111 | -

Genes: DS996846_1_111, DS996843_1_22